AGORA2 Salmonella enterica subsp enterica serovar Enteritidis str CDC 2010K 1745: Transport, periplasmatic (part 2 of 2)
Organism: Salmonella enterica subsp enterica serovar Enteritidis str CDC 2010K 1745
406 reactions.

- Gly-Cys [extracellular space] <=> Gly-Cys [periplasm]. Gly-Cys diffusion extracellular to periplasm, no gene assigned.
- ATP [cytosol] + Gly-Cys [periplasm] + H2O [cytosol] => ADP [cytosol] + Gly-Cys [cytosol] + H+ [cytosol] + phosphate [cytosol]. Gly-Cys ABC transporter, periplasmatic, no gene assigned.
- Glycerol [extracellular space] <=> Glycerol [periplasm]. Glycerol diffusion extracellular to periplasm, no gene assigned.
- Glycerol [cytosol] <=> Glycerol [periplasm]. Glycerol Transport via Channel, periplasmatic, no gene assigned.
- Glycyl-L-glutamine [extracellular space] <=> Glycyl-L-glutamine [periplasm]. Glycyl-L-glutamine diffusion extracellular to periplasm, no gene assigned.
- ATP [cytosol] + Glycyl-L-glutamine [periplasm] + H2O [cytosol] => ADP [cytosol] + Glycyl-L-glutamine [cytosol] + H+ [cytosol] + phosphate [cytosol]. Glycyl-L-glutamine transport via ABC system, periplasmatic, no gene assigned.
- Glycyl-L-glutamate [extracellular space] <=> Glycyl-L-glutamate [periplasm]. Glycyl-L-glutamate diffusion extracellular to periplasm, no gene assigned.
- ATP [cytosol] + Glycyl-L-glutamate [periplasm] + H2O [cytosol] => ADP [cytosol] + Glycyl-L-glutamate [cytosol] + H+ [cytosol] + phosphate [cytosol]. Glycyl-L-glutamate transport via ABC system, periplasmatic, no gene assigned.
- Glycylleucine [extracellular space] <=> Glycylleucine [periplasm]. Glycylleucine diffusion extracellular to periplasm, no gene assigned.
- Glycylleucine [periplasm] + H+ [periplasm] => Glycylleucine [cytosol] + H+ [cytosol]. Transport of Glycylleucine by the Apical Pept1 Amino Acid Transporters, periplasmatic, no gene assigned.
- Glycyl-L-methionine [extracellular space] <=> Glycyl-L-methionine [periplasm]. Glycyl-L-methionine diffusion extracellular to periplasm, no gene assigned.
- ATP [cytosol] + Glycyl-L-methionine [periplasm] + H2O [cytosol] => ADP [cytosol] + Glycyl-L-methionine [cytosol] + H+ [cytosol] + phosphate [cytosol]. Glycyl-L-methionine transport via ABC system, periplasmatic, no gene assigned.
- Glycylphenylalanine [extracellular space] <=> Glycylphenylalanine [periplasm]. Glycylphenylalanine diffusion extracellular to periplasm, no gene assigned.
- ATP [cytosol] + Glycylphenylalanine [periplasm] + H2O [cytosol] => ADP [cytosol] + Glycylphenylalanine [cytosol] + H+ [cytosol] + phosphate [cytosol]. Glycyl-L-phenylalanine transport via ABC system, periplasmatic, no gene assigned.
- Glycylproline [extracellular space] <=> Glycylproline [periplasm]. Glycylproline diffusion extracellular to periplasm, no gene assigned.
- ATP [cytosol] + Glycylproline [periplasm] + H2O [cytosol] => ADP [cytosol] + Glycylproline [cytosol] + H+ [cytosol] + phosphate [cytosol]. Glycyl-L-proline transport via ABC system, periplasmatic, no gene assigned.
- Glycyl-L-tyrosine [extracellular space] <=> Glycyl-L-tyrosine [periplasm]. Glycyl-L-tyrosine diffusion extracellular to periplasm, no gene assigned.
- ATP [cytosol] + Glycyl-L-tyrosine [periplasm] + H2O [cytosol] => ADP [cytosol] + Glycyl-L-tyrosine [cytosol] + H+ [cytosol] + phosphate [cytosol]. Glycyl-L-tyrosine transport via ABC system, periplasmatic, no gene assigned.
- Glycine [extracellular space] <=> Glycine [periplasm]. Glycine diffusion extracellular to periplasm, no gene assigned.
- Glycine [periplasm] + H+ [periplasm] <=> Glycine [cytosol] + H+ [cytosol]. Glycine Reversible Transport via Proton Symport, periplasmatic, no gene assigned.
- H2O [extracellular space] <=> H2O [periplasm]. Water diffusion extracellular to periplasm, no gene assigned.
- H2O [periplasm] <=> H2O [cytosol]. H2O Transport via Diffusion, periplasmatic, no gene assigned.
- Hydrogen sulfide [extracellular space] <=> Hydrogen sulfide [periplasm]. Hydrogen sulfide diffusion extracellular to periplasm, no gene assigned.
- Hydrogen sulfide [periplasm] <=> Hydrogen sulfide [cytosol]. h2s transport (diffusion), periplasmatic, no gene assigned.
- Hexadecanoate (n-C16:0) [extracellular space] <=> Hexadecanoate (n-C16:0) [periplasm]. Hexadecanoate (n-C16:0) diffusion extracellular to periplasm, no gene assigned.
- H+ [periplasm] + Hexadecanoate (n-C16:0) [periplasm] => H+ [cytosol] + Hexadecanoate (n-C16:0) [cytosol]. Hexadecanoate transport via proton symport, periplasmatic, no gene assigned.
- ATP [cytosol] + H2O [cytosol] + Hg2+ [cytosol] => ADP [cytosol] + H+ [cytosol] + Hg2+ [periplasm] + phosphate [cytosol]. Mercury (Hg+2) ABC transporter, periplasmatic, no gene assigned.
- Hg2+ [extracellular space] <=> Hg2+ [periplasm]. Hg2+ diffusion extracellular to periplasm, no gene assigned.
- L-histidine [extracellular space] <=> L-histidine [periplasm]. L-histidine diffusion extracellular to periplasm, no gene assigned.
- L-histidine [cytosol] <=> L-histidine [periplasm]. Transport of L-Histidine by Y+ Transporter, periplasmatic, no gene assigned.
- ATP [cytosol] + H2O [cytosol] + L-histidine [periplasm] => ADP [cytosol] + H+ [cytosol] + L-histidine [cytosol] + phosphate [cytosol]. L-histidine transport via ABC system, periplasmatic (EC 3.6.3.21), no gene assigned.
- H+ [periplasm] + L-histidine [periplasm] => H+ [cytosol] + L-histidine [cytosol]. L histidine transport in via proton symport, periplasmatic, no gene assigned.
- Hypoxanthine [extracellular space] <=> Hypoxanthine [periplasm]. Hypoxanthine diffusion extracellular to periplasm, no gene assigned.
- Hypoxanthine [periplasm] <=> Hypoxanthine [cytosol]. Hypoxanthine Transport, periplasmatic, no gene assigned.
- H+ [extracellular space] <=> H+ [periplasm]. proton diffusion extracellular to periplasm, no gene assigned.
- L-Idonate [extracellular space] <=> L-Idonate [periplasm]. L-Idonate diffusion extracellular to periplasm, no gene assigned.
- H+ [periplasm] + L-Idonate [periplasm] <=> H+ [cytosol] + L-Idonate [cytosol]. L-idonate transport via proton symport, reversible, periplasmatic (EC 3.6.3), no gene assigned.
- L-isoleucine [extracellular space] <=> L-isoleucine [periplasm]. L-isoleucine diffusion extracellular to periplasm, no gene assigned.
- ATP [cytosol] + H2O [cytosol] + L-isoleucine [periplasm] => ADP [cytosol] + H+ [cytosol] + L-isoleucine [cytosol] + phosphate [cytosol]. L-isoleucine transport via ABC system, periplasmatic, no gene assigned.
- H+ [periplasm] + L-isoleucine [periplasm] <=> H+ [cytosol] + L-isoleucine [cytosol]. L-isoleucine reversible transport via proton symport, periplasmatic, no gene assigned.
- Isoniazid [extracellular space] <=> Isoniazid [periplasm]. Isoniazid diffusion extracellular to periplasm, no gene assigned.
- Isoniazid [periplasm] <=> Isoniazid [cytosol]. Isoniazid permease, periplasmatic, no gene assigned.
- potassium [extracellular space] <=> potassium [periplasm]. potassium diffusion extracellular to periplasm, no gene assigned.
- potassium [periplasm] <=> potassium [cytosol]. potassium transport via uniport reversible (facilitated diffusion), periplasmatic, no gene assigned.
- H+ [periplasm] + potassium [cytosol] => H+ [cytosol] + potassium [periplasm]. potassium proton antiporter irreversible, periplasmatic, no gene assigned.
- D-lactate [extracellular space] <=> D-lactate [periplasm]. D-lactate diffusion extracellular to periplasm, no gene assigned.
- H+ [periplasm] + D-lactate [periplasm] <=> H+ [cytosol] + D-lactate [cytosol]. D-Lactate Transport via Proton Symport, periplasmatic, no gene assigned.
- L-lactate [extracellular space] <=> L-lactate [periplasm]. L-lactate diffusion extracellular to periplasm, no gene assigned.
- H+ [periplasm] + L-lactate [periplasm] <=> H+ [cytosol] + L-lactate [cytosol]. L-Lactate Reversible Transport via Proton Symport, periplasmatic, no gene assigned.
- L-leucine [extracellular space] <=> L-leucine [periplasm]. L-leucine diffusion extracellular to periplasm, no gene assigned.
- ATP [cytosol] + H2O [cytosol] + L-leucine [periplasm] => ADP [cytosol] + H+ [cytosol] + L-leucine [cytosol] + phosphate [cytosol]. L-leucine transport via ABC system, periplasmatic, no gene assigned.
- H+ [periplasm] + L-leucine [periplasm] <=> H+ [cytosol] + L-leucine [cytosol]. L-leucine reversible transport via proton symport, periplasmatic, no gene assigned.
- Maltohexaose [extracellular space] <=> Maltohexaose [periplasm]. Maltohexaose diffusion extracellular to periplasm, no gene assigned.
- ATP [cytosol] + H2O [cytosol] + Maltohexaose [periplasm] => ADP [cytosol] + H+ [cytosol] + Maltohexaose [cytosol] + phosphate [cytosol]. maltohexaose transport via ABC system, periplasmatic, no gene assigned.
- maltotriose [extracellular space] <=> maltotriose [periplasm]. maltotriose diffusion extracellular to periplasm, no gene assigned.
- ATP [cytosol] + H2O [cytosol] + maltotriose [periplasm] => ADP [cytosol] + H+ [cytosol] + maltotriose [cytosol] + phosphate [cytosol]. Maltotriose transport via ABC system, periplasmatic (EC 3.6.3), no gene assigned.
- Maltose [extracellular space] <=> Maltose [periplasm]. Maltose diffusion extracellular to periplasm, no gene assigned.
- ATP [cytosol] + H2O [cytosol] + Maltose [periplasm] => ADP [cytosol] + H+ [cytosol] + Maltose [cytosol] + phosphate [cytosol]. maltose transport via ABC system, periplasmatic (EC 3.6.3.19), no gene assigned.
- Maltose [periplasm] + Phosphoenolpyruvate [cytosol] => Maltose 6-phosphate [cytosol] + Pyruvate [cytosol]. maltose transport via PEP:Pyr PTS, periplasmatic, no gene assigned.
- L-malate [extracellular space] <=> L-malate [periplasm]. (S)-malate(2-) diffusion extracellular to periplasm, no gene assigned.
- L-malate [periplasm] + Sodium [periplasm] <=> L-malate [cytosol] + Sodium [cytosol]. na1[c]/malate symporter, periplasmatic, no gene assigned.
- H+ [periplasm] + L-malate [periplasm] <=> H+ [cytosol] + L-malate [cytosol]. L-malate reversible transport via proton symport, periplasmatic, no gene assigned.
- 2 H+ [periplasm] + L-malate [periplasm] => 2 H+ [cytosol] + L-malate [cytosol]. Malate transport via proton symport (2 H), periplasmatic, no gene assigned.
- D-Mannose 6-phosphate [extracellular space] <=> D-Mannose 6-phosphate [periplasm]. D-Mannose 6-phosphate diffusion extracellular to periplasm, no gene assigned.
- D-Mannose 6-phosphate [periplasm] + 2 phosphate [cytosol] => D-Mannose 6-phosphate [cytosol] + 2 phosphate [periplasm]. Mannose-6-phosphate transport via phosphate antiport, periplasmatic, no gene assigned.
- mannotriose (beta-1,4) [extracellular space] <=> mannotriose (beta-1,4) [periplasm]. mannotriose (beta-1,4) diffusion extracellular to periplasm, no gene assigned.
- ATP [cytosol] + H2O [cytosol] + mannotriose (beta-1,4) [periplasm] => ADP [cytosol] + H+ [cytosol] + mannotriose (beta-1,4) [cytosol] + phosphate [cytosol]. mannotriose transport via ABC transporter, periplasmatic, no gene assigned.
- D-Mannose [extracellular space] <=> D-Mannose [periplasm]. D-Mannose diffusion extracellular to periplasm, no gene assigned.
- ATP [cytosol] + H2O [cytosol] + D-Mannose [periplasm] => ADP [cytosol] + H+ [cytosol] + D-Mannose [cytosol] + phosphate [cytosol]. mannose transport via ABC transporter, periplasmatic, no gene assigned.
- D-Mannose [periplasm] + Phosphoenolpyruvate [cytosol] => D-Mannose 6-phosphate [cytosol] + Pyruvate [cytosol]. D-mannose transport via PEP:Pyr PTS, periplasmatic, no gene assigned.
- Melibiose [extracellular space] <=> Melibiose [periplasm]. Melibiose diffusion extracellular to periplasm, no gene assigned.
- ATP [cytosol] + H2O [cytosol] + Melibiose [periplasm] => ADP [cytosol] + H+ [cytosol] + Melibiose [cytosol] + phosphate [cytosol]. melibiose transport via ABC system (import), periplasmatic, no gene assigned.
- H+ [periplasm] + Melibiose [periplasm] <=> H+ [cytosol] + Melibiose [cytosol]. Melibiose transport in via symport, reversible, periplasmatic, no gene assigned.
- methanol [extracellular space] <=> methanol [periplasm]. methanol diffusion extracellular to periplasm, no gene assigned.
- methanol [periplasm] <=> methanol [cytosol]. Methanol Diffusion, periplasmatic, no gene assigned.
- L-methionyl-L-alanine [extracellular space] <=> L-methionyl-L-alanine [periplasm]. L-methionyl-L-alanine diffusion extracellular to periplasm, no gene assigned.
- ATP [cytosol] + H2O [cytosol] + L-methionyl-L-alanine [periplasm] => ADP [cytosol] + H+ [cytosol] + L-methionyl-L-alanine [cytosol] + phosphate [cytosol]. L-methionyl-L-alanine transport via ABC system, periplasmatic, no gene assigned.
- L-methionine-R-sulfoxide [extracellular space] <=> L-methionine-R-sulfoxide [periplasm]. L-methionine-R-sulfoxide diffusion extracellular to periplasm, no gene assigned.
- ATP [cytosol] + H2O [cytosol] + L-methionine-R-sulfoxide [periplasm] => ADP [cytosol] + H+ [cytosol] + L-methionine-R-sulfoxide [cytosol] + phosphate [cytosol]. L-methionine R-oxide transport via ABC system, periplasmatic, no gene assigned.
- L-Methionine Sulfoxide [extracellular space] <=> L-Methionine Sulfoxide [periplasm]. L-Methionine Sulfoxide diffusion extracellular to periplasm, no gene assigned.
- ATP [cytosol] + H2O [cytosol] + L-Methionine Sulfoxide [periplasm] => ADP [cytosol] + H+ [cytosol] + L-Methionine Sulfoxide [cytosol] + phosphate [cytosol]. L-methionine S-oxide transport via ABC system, periplasmatic, no gene assigned.
- D-Methionine [extracellular space] <=> D-Methionine [periplasm]. D-Methionine diffusion extracellular to periplasm, no gene assigned.
- ATP [cytosol] + H2O [cytosol] + D-Methionine [periplasm] => ADP [cytosol] + H+ [cytosol] + D-Methionine [cytosol] + phosphate [cytosol]. D-methionine transport via ABC system, periplasmatic, no gene assigned.
- L-methionine [extracellular space] <=> L-methionine [periplasm]. L-methionine diffusion extracellular to periplasm, no gene assigned.
- ATP [cytosol] + H2O [cytosol] + L-methionine [periplasm] => ADP [cytosol] + H+ [cytosol] + L-methionine [cytosol] + phosphate [cytosol]. L-methionine transport via ABC system, periplasmatic, no gene assigned.
- magnesium [extracellular space] <=> magnesium [periplasm]. magnesium diffusion extracellular to periplasm, no gene assigned.
- ATP [cytosol] + H2O [cytosol] + magnesium [periplasm] => ADP [cytosol] + H+ [cytosol] + magnesium [cytosol] + phosphate [cytosol]. magnesium transport via ABC system, periplasmatic, no gene assigned.
- magnesium [cytosol] <=> magnesium [periplasm]. magnesium transport in/out via permease (no H+), periplasmatic, no gene assigned.
- Menaquinone 8 [cytosol] <=> Menaquinone 8 [periplasm]. Menaquinone Secretion/ Uptake (Menaquinone 8), periplasmatic, no gene assigned.
- Menaquinone 8 [extracellular space] <=> Menaquinone 8 [periplasm]. Menaquinone 8 diffusion extracellular to periplasm, no gene assigned.
- Mn2+ [extracellular space] <=> Mn2+ [periplasm]. Mn2+ diffusion extracellular to periplasm, no gene assigned.
- ATP [cytosol] + H2O [cytosol] + Mn2+ [periplasm] => ADP [cytosol] + H+ [cytosol] + Mn2+ [cytosol] + phosphate [cytosol]. manganese transport via ABC system, periplasmatic, no gene assigned.
- H+ [periplasm] + Mn2+ [periplasm] => H+ [cytosol] + Mn2+ [cytosol]. manganese transport in via proton symport, periplasmatic, no gene assigned.
- D-Mannitol [extracellular space] <=> D-Mannitol [periplasm]. D-Mannitol diffusion extracellular to periplasm, no gene assigned.
- D-Mannitol [periplasm] + Phosphoenolpyruvate [cytosol] => D-Mannitol 1-phosphate [cytosol] + Pyruvate [cytosol]. mannitol transport via PEP:Pyr PTS, periplasmatic, no gene assigned.
- Sodium [extracellular space] <=> Sodium [periplasm]. Sodium diffusion extracellular to periplasm, no gene assigned.
- H+ [periplasm] + Sodium [cytosol] => H+ [cytosol] + Sodium [periplasm]. sodium transport out via proton antiport, periplasmatic, no gene assigned.
- Nitrosochloramphenicol [extracellular space] <=> Nitrosochloramphenicol [periplasm]. Nitrosochloramphenicol diffusion extracellular to periplasm, no gene assigned.
- Ammonium [periplasm] <=> Ammonium [cytosol]. Transport of Ammonium ion, periplasmatic, no gene assigned.
- Ammonium [extracellular space] <=> Ammonium [periplasm]. Ammonium diffusion extracellular to periplasm, no gene assigned.
- nickel [extracellular space] <=> nickel [periplasm]. nickel diffusion extracellular to periplasm, no gene assigned.
- ATP [cytosol] + H2O [cytosol] + nickel [periplasm] => ADP [cytosol] + H+ [cytosol] + nickel [cytosol] + phosphate [cytosol]. nickel transport via ABC system, periplasmatic, no gene assigned.
- NMN [extracellular space] <=> NMN [periplasm]. NMN diffusion extracellular to periplasm, no gene assigned.
- NMN [periplasm] => NMN [cytosol]. NMN permease, periplasmatic, no gene assigned.
- Nitrite [extracellular space] <=> Nitrite [periplasm]. Nitrite diffusion extracellular to periplasm, no gene assigned.
- H+ [periplasm] + Nitrite [periplasm] => H+ [cytosol] + Nitrite [cytosol]. nitrite transport in via proton symport, irreversible, periplasmatic, no gene assigned.
- Nitrite [cytosol] + Nitrate [periplasm] => Nitrite [periplasm] + Nitrate [cytosol]. nitrate transport in via nitrite antiport, periplasmatic, no gene assigned.
- Nitrate [extracellular space] <=> Nitrate [periplasm]. Nitrate diffusion extracellular to periplasm, no gene assigned.
- H+ [periplasm] + Nitrate [periplasm] => H+ [cytosol] + Nitrate [cytosol]. nitrate transport in via proton symport, periplasmatic, no gene assigned.
- Nitrazepam, Benzalin, Neozepam [extracellular space] <=> Nitrazepam, Benzalin, Neozepam [periplasm]. Nitrazepam, Benzalin, Neozepam diffusion extracellular to periplasm, no gene assigned.
- O2 [periplasm] => O2 [cytosol]. O2 transport in via diffusion, periplasmatic, no gene assigned.
- O2 [extracellular space] <=> O2 [periplasm]. O2 diffusion extracellular to periplasm, no gene assigned.
- Oxaloacetate [extracellular space] <=> Oxaloacetate [periplasm]. Oxaloacetate diffusion extracellular to periplasm (EC 5.3.2.2), no gene assigned.
- H+ [periplasm] + Oxaloacetate [periplasm] <=> H+ [cytosol] + Oxaloacetate [cytosol]. Oxaloacetate transport in via proton symport reversible, periplasmatic, no gene assigned.
- octadecanoate (n-C18:0) [extracellular space] <=> octadecanoate (n-C18:0) [periplasm]. octadecanoate (n-C18:0) diffusion extracellular to periplasm, no gene assigned.
- H+ [periplasm] + octadecanoate (n-C18:0) [periplasm] => H+ [cytosol] + octadecanoate (n-C18:0) [cytosol]. Octadecanoate transport via proton symport, periplasmatic, no gene assigned.
- oxalate(2-) [cytosol] => oxalate(2-) [periplasm]. Oxalate secretion by diffusion, periplasmatic, no gene assigned.
- oxalate(2-) [extracellular space] <=> oxalate(2-) [periplasm]. oxalate(2-) diffusion extracellular to periplasm, no gene assigned.
- Lead [extracellular space] <=> Lead [periplasm]. Lead diffusion extracellular to periplasm, no gene assigned.
- ATP [cytosol] + H2O [cytosol] + Lead [cytosol] => ADP [cytosol] + H+ [cytosol] + Lead [periplasm] + phosphate [cytosol]. Lead (Pb+2) ABC transporter, periplasmatic, no gene assigned.
- p-Cresol [extracellular space] <=> p-Cresol [periplasm]. p-Cresol diffusion extracellular to periplasm, no gene assigned.
- H+ [periplasm] + p-Cresol [periplasm] <=> H+ [cytosol] + p-Cresol [cytosol]. p-cresol transport via proton symport, periplasmatic, no gene assigned.
- Protoheme [extracellular space] <=> Protoheme [periplasm]. Protoheme diffusion extracellular to periplasm, no gene assigned.
- ATP [cytosol] + H2O [cytosol] + Protoheme [periplasm] => ADP [cytosol] + H+ [cytosol] + Protoheme [cytosol] + phosphate [cytosol]. Heme transport via ABC system, periplasmatic, no gene assigned.
- L-phenylalanine [extracellular space] <=> L-phenylalanine [periplasm]. L-phenylalanine diffusion extracellular to periplasm, no gene assigned.
- H+ [periplasm] + L-phenylalanine [periplasm] => H+ [cytosol] + L-phenylalanine [cytosol]. L-phenylalanine transport via proton symport, periplasmatic, no gene assigned.
- L-phenylalanine [periplasm] <=> L-phenylalanine [cytosol]. Transport of L-Phenylalanine  via Diffusion, periplasmatic, no gene assigned.
- Pimelate [extracellular space] <=> Pimelate [periplasm]. Pimelate diffusion extracellular to periplasm, no gene assigned.
- Pimelate [periplasm] <=> Pimelate [cytosol]. pimelate transport via diffusion, reversible, periplasmatic, no gene assigned.
- ATP [cytosol] + H2O [cytosol] + phosphate [periplasm] => ADP [cytosol] + H+ [cytosol] + 2 phosphate [cytosol]. phosphate transport via ABC system, periplasmatic, no gene assigned.
- H+ [periplasm] + phosphate [periplasm] => H+ [cytosol] + phosphate [cytosol]. PIt6b irreversible, periplasmatic, no gene assigned.
- 3 Sodium [periplasm] + phosphate [periplasm] => 3 Sodium [cytosol] + phosphate [cytosol]. PIt7ir, periplasmatic, no gene assigned.
- phosphate [extracellular space] <=> phosphate [periplasm]. hydrogenphosphate diffusion extracellular to periplasm, no gene assigned.
- (R)-Pantothenate [extracellular space] <=> (R)-Pantothenate [periplasm]. (R)-Pantothenate diffusion extracellular to periplasm, no gene assigned.
- Sodium [periplasm] + (R)-Pantothenate [periplasm] => Sodium [cytosol] + (R)-Pantothenate [cytosol]. Pantothenate sodium symporter, periplasmatic, no gene assigned.
- H+ [cytosol] + Propionate [cytosol] <=> H+ [periplasm] + Propionate [periplasm]. Propionate transport via proton symport reversible, periplasmatic, no gene assigned.
- Propionate [extracellular space] <=> Propionate [periplasm]. propionate diffusion extracellular to periplasm, no gene assigned.
- H+ [cytosol] + Diphosphate [cytosol] => H+ [periplasm] + Diphosphate [periplasm]. Diphosphate export via proton symport, periplasmatic, no gene assigned.
- Diphosphate [extracellular space] <=> Diphosphate [periplasm]. Diphosphate diffusion extracellular to periplasm, no gene assigned.
- Phenylpropanoate [extracellular space] <=> Phenylpropanoate [periplasm]. Phenylpropanoate diffusion extracellular to periplasm, no gene assigned.
- H+ [periplasm] + Phenylpropanoate [periplasm] <=> H+ [cytosol] + Phenylpropanoate [cytosol]. 3-phenylpropionate transport via proton symport, reversible, periplasmatic, no gene assigned.
- L-proline [extracellular space] <=> L-proline [periplasm]. L-proline diffusion extracellular to periplasm, no gene assigned.
- L-proline [periplasm] <=> L-proline [cytosol]. Transport of Proline via Pat4, periplasmatic, no gene assigned.
- ATP [cytosol] + H2O [cytosol] + L-proline [periplasm] => ADP [cytosol] + H+ [cytosol] + phosphate [cytosol] + L-proline [cytosol]. L-proline transport via ABC system, periplasmatic, no gene assigned.
- H+ [periplasm] + L-proline [periplasm] => H+ [cytosol] + L-proline [cytosol]. L proline transport in via proton symport, periplasmatic, no gene assigned.
- Sodium [periplasm] + L-proline [periplasm] => Sodium [cytosol] + L-proline [cytosol]. Na+/Proline-L Symporter, periplasmatic, no gene assigned.
- Putrescine [extracellular space] <=> Putrescine [periplasm]. Putrescine diffusion extracellular to periplasm, no gene assigned.
- ATP [cytosol] + H2O [cytosol] + Putrescine [periplasm] => ADP [cytosol] + H+ [cytosol] + phosphate [cytosol] + Putrescine [cytosol]. Putrescine-ABC transport, periplasmatic (EC 3.6.3.31), no gene assigned.
- H+ [periplasm] + Putrescine [periplasm] => H+ [cytosol] + Putrescine [cytosol]. putrescine transport in via proton symport, periplasmatic, no gene assigned.
- Pyruvate [extracellular space] <=> Pyruvate [periplasm]. pyruvate diffusion extracellular to periplasm, no gene assigned.
- Riboflavin [extracellular space] <=> Riboflavin [periplasm]. Riboflavin diffusion extracellular to periplasm, no gene assigned.
- H+ [periplasm] + Riboflavin [periplasm] <=> H+ [cytosol] + Riboflavin [cytosol]. riboflavin transport in via proton symport reversible, periplasmatic, no gene assigned.
- D-ribose [extracellular space] <=> D-ribose [periplasm]. D-ribose diffusion extracellular to periplasm, no gene assigned.
- ATP [cytosol] + H2O [cytosol] + D-ribose [periplasm] => ADP [cytosol] + H+ [cytosol] + phosphate [cytosol] + D-ribose [cytosol]. D-ribose transport via ABC system, periplasmatic (EC 3.6.3.17), no gene assigned.
- ATP [cytosol] + H2O [cytosol] + D-ribose [cytosol] => ADP [cytosol] + H+ [cytosol] + phosphate [cytosol] + D-ribose [periplasm]. D-ribose transport out via ABC system, periplasmatic, no gene assigned.
- L-Rhamnose [extracellular space] <=> L-Rhamnose [periplasm]. L-Rhamnose diffusion extracellular to periplasm, no gene assigned.
- H+ [periplasm] + L-Rhamnose [periplasm] <=> H+ [cytosol] + L-Rhamnose [cytosol]. L-rhamnose transport via proton symport, periplasmatic, no gene assigned.
- Salicin [extracellular space] <=> Salicin [periplasm]. Salicin diffusion extracellular to periplasm, no gene assigned.
- Phosphoenolpyruvate [cytosol] + Salicin [periplasm] => Pyruvate [cytosol] + Salicin 6-phosphate [cytosol]. salicin transport via PEP:Pyr PTS, periplasmatic, no gene assigned.
- D-glucitol [extracellular space] <=> D-glucitol [periplasm]. D-glucitol diffusion extracellular to periplasm, no gene assigned.
- Phosphoenolpyruvate [cytosol] + D-glucitol [periplasm] => Pyruvate [cytosol] + D-Sorbitol 6-phosphate [cytosol]. D sorbitol transport via PEPPyr PTS, periplasmatic, no gene assigned.
- H+ [periplasm] + D-glucitol [periplasm] <=> H+ [cytosol] + D-glucitol [cytosol]. D sorbitol transport in via proton symport, periplasmatic, no gene assigned.
- selenite [extracellular space] <=> selenite [periplasm]. selenite diffusion extracellular to periplasm, no gene assigned.
- selenate [extracellular space] <=> selenate [periplasm]. selenate diffusion extracellular to periplasm, no gene assigned.
- D-serine [extracellular space] <=> D-serine [periplasm]. D-serine diffusion extracellular to periplasm, no gene assigned.
- H+ [periplasm] + D-serine [periplasm] <=> H+ [cytosol] + D-serine [cytosol]. d_Serine transport via proton symport, periplasmatic, no gene assigned.
- L-serine [extracellular space] <=> L-serine [periplasm]. L-serine diffusion extracellular to periplasm, no gene assigned.
- H+ [periplasm] + L-serine [periplasm] => H+ [cytosol] + L-serine [cytosol]. Major Facilitator (Mfs) Tcdb:2.A.18.8.1, periplasmatic, no gene assigned.
- L-serine [periplasm] <=> L-serine [cytosol]. Major Facilitator (Mfs) Tcdb:2.A.1.44.1, periplasmatic, no gene assigned.
- Siroheme [extracellular space] <=> Siroheme [periplasm]. Siroheme diffusion extracellular to periplasm, no gene assigned.
- ATP [cytosol] + H2O [cytosol] + Siroheme [periplasm] => ADP [cytosol] + H+ [cytosol] + phosphate [cytosol] + Siroheme [cytosol]. Siroheme transport via ABC system, periplasmatic, no gene assigned.
- sulfate [extracellular space] <=> sulfate [periplasm]. sulfate diffusion extracellular to periplasm, no gene assigned.
- ATP [cytosol] + H2O [cytosol] + sulfate [periplasm] => ADP [cytosol] + H+ [cytosol] + phosphate [cytosol] + sulfate [cytosol]. sulfate transport via ABC system, periplasmatic (EC 3.6.3.25), no gene assigned.
- Spermidine [extracellular space] <=> Spermidine [periplasm]. Spermidine diffusion extracellular to periplasm, no gene assigned.
- ATP [cytosol] + H2O [cytosol] + Spermidine [periplasm] => ADP [cytosol] + H+ [cytosol] + phosphate [cytosol] + Spermidine [cytosol]. spermidine transport via ABC system, periplasmatic (EC 3.6.3.31), no gene assigned.
- Sucrose [extracellular space] <=> Sucrose [periplasm]. Sucrose diffusion extracellular to periplasm, no gene assigned.
- Phosphoenolpyruvate [cytosol] + Sucrose [periplasm] => Pyruvate [cytosol] + Sucrose 6-phosphate [cytosol]. sucrose transport via PEP:Pyr PTS, periplasmatic, no gene assigned.
- Thiamin [extracellular space] <=> Thiamin [periplasm]. Thiamin diffusion extracellular to periplasm, no gene assigned.
- ATP [cytosol] + H2O [cytosol] + Thiamin [periplasm] => ADP [cytosol] + H+ [cytosol] + phosphate [cytosol] + Thiamin [cytosol]. thiamine transport via ABC system, periplasmatic, no gene assigned.
- L-threonine [extracellular space] <=> L-threonine [periplasm]. L-threonine diffusion extracellular to periplasm, no gene assigned.
- H+ [periplasm] + L-threonine [periplasm] <=> H+ [cytosol] + L-threonine [cytosol]. L-threonine reversible transport via proton symport, periplasmatic, no gene assigned.
- Trimethylamine N-oxide [extracellular space] <=> Trimethylamine N-oxide [periplasm]. Trimethylamine N-oxide diffusion extracellular to periplasm, no gene assigned.
- trimethylamine [extracellular space] <=> trimethylamine [periplasm]. trimethylamine diffusion extracellular to periplasm, no gene assigned.
- Trehalose [extracellular space] <=> Trehalose [periplasm]. Trehalose diffusion extracellular to periplasm, no gene assigned.
- Phosphoenolpyruvate [cytosol] + Trehalose [periplasm] => Pyruvate [cytosol] + alpha,alpha-Trehalose 6-phosphate [cytosol]. trehalose transport via PEP:Pyr PTS, periplasmatic (EC 2.7.1.69), no gene assigned.
- L-tryptophan [extracellular space] <=> L-tryptophan [periplasm]. L-tryptophan diffusion extracellular to periplasm, no gene assigned.
- H+ [periplasm] + L-tryptophan [periplasm] <=> H+ [cytosol] + L-tryptophan [cytosol]. L-tryptophan reversible transport via proton symport, periplasmatic, no gene assigned.
- thiosulfate(2-) [extracellular space] <=> thiosulfate(2-) [periplasm]. thiosulfate(2-) diffusion extracellular to periplasm, no gene assigned.
- ATP [cytosol] + H2O [cytosol] + thiosulfate(2-) [periplasm] => ADP [cytosol] + H+ [cytosol] + phosphate [cytosol] + thiosulfate(2-) [cytosol]. thiosulfate transport via ABC system, periplasmatic (EC 3.6.3.25), no gene assigned.
- tetradecanoate (n-C14:0) [extracellular space] <=> tetradecanoate (n-C14:0) [periplasm]. tetradecanoate (n-C14:0) diffusion extracellular to periplasm, no gene assigned.
- H+ [periplasm] + tetradecanoate (n-C14:0) [periplasm] => H+ [cytosol] + tetradecanoate (n-C14:0) [cytosol]. Tetradecanoate transport via proton symport, periplasmatic, no gene assigned.
- L-tyrosine [extracellular space] <=> L-tyrosine [periplasm]. L-tyrosine diffusion extracellular to periplasm, no gene assigned.
- H+ [periplasm] + L-tyrosine [periplasm] <=> H+ [cytosol] + L-tyrosine [cytosol]. L-tyrosine reversible transport via proton symport, periplasmatic, no gene assigned.
- uracil [extracellular space] <=> uracil [periplasm]. uracil diffusion extracellular to periplasm, no gene assigned.
- H+ [periplasm] + uracil [periplasm] => H+ [cytosol] + uracil [cytosol]. uracil transport in via proton symport, periplasmatic, no gene assigned.
- L-valine [extracellular space] <=> L-valine [periplasm]. L-valine diffusion extracellular to periplasm, no gene assigned.
- ATP [cytosol] + H2O [cytosol] + L-valine [periplasm] => ADP [cytosol] + H+ [cytosol] + phosphate [cytosol] + L-valine [cytosol]. L-valine transport via ABC system, periplasmatic, no gene assigned.
- H+ [periplasm] + L-valine [periplasm] <=> H+ [cytosol] + L-valine [cytosol]. L-valine reversible transport via proton symport, periplasmatic, no gene assigned.
- Xanthine [extracellular space] <=> Xanthine [periplasm]. Xanthine diffusion extracellular to periplasm, no gene assigned.
- H+ [periplasm] + Xanthine [periplasm] => H+ [cytosol] + Xanthine [cytosol]. xanthine transport in via proton symport, periplasmatic, no gene assigned.
- xanthosine [extracellular space] <=> xanthosine [periplasm]. xanthosine diffusion extracellular to periplasm, no gene assigned.
- H+ [periplasm] + xanthosine [periplasm] <=> H+ [cytosol] + xanthosine [cytosol]. Xanthosine transport via proton symport (periplasm), periplasmatic, no gene assigned.
- aldehydo-D-xylose [extracellular space] <=> aldehydo-D-xylose [periplasm]. aldehydo-D-xylose diffusion extracellular to periplasm, no gene assigned.
- ATP [cytosol] + H2O [cytosol] + aldehydo-D-xylose [periplasm] => ADP [cytosol] + H+ [cytosol] + phosphate [cytosol] + aldehydo-D-xylose [cytosol]. D-xylose transport via ABC system, periplasmatic, no gene assigned.
- aldehydo-D-xylose [periplasm] <=> aldehydo-D-xylose [cytosol]. D-Xylose Reversible Transport, periplasmatic, no gene assigned.
- Zinc [extracellular space] <=> Zinc [periplasm]. Zinc diffusion extracellular to periplasm, no gene assigned.
- ATP [cytosol] + H2O [cytosol] + Zinc [periplasm] => ADP [cytosol] + H+ [cytosol] + phosphate [cytosol] + Zinc [cytosol]. zinc transport via ABC system, periplasmatic (EC 3.6.3.5), no gene assigned.